Aliivibrio_sp_A24_bc68_testmultiplegenomes (TheMEMOLab/SalmonMicrobialGenomeAtlas_SMGA): Fatty acid synthesis
Organism: an organism or community that the file does not name
82 reactions and 24 genes.

1. 10-methyl-3-hydroxy-dodecanoyl-ACP hydro-lyase
   10-methyl-3-hydroxy-dodecanoyl-ACP → 10-methyl-trans-dodec-2-enoyl-ACP + H2O  (cytosol)
   Genes: Aliivibrio_sp._A24_bc68__testmultiplegenomes.RAST.CDS.658 or Aliivibrio_sp._A24_bc68__testmultiplegenomes.RAST.CDS.1473

2. 11-methyl-3-hydroxy-dodecanoyl-ACP hydro-lyase
   11-methyl-3-hydroxy-dodecanoyl-ACP → 11-methyl-trans-dodec-2-enoyl-ACP + H2O  (cytosol)
   Genes: Aliivibrio_sp._A24_bc68__testmultiplegenomes.RAST.CDS.1473 or Aliivibrio_sp._A24_bc68__testmultiplegenomes.RAST.CDS.658

3. 3-hydroxyacyl-[acyl-carrier-protein] dehydratase (n-C12:1), EC 4.2.1.61
   (R)-3-hydroxy-cis-dodec-5-enoyl-[acyl-carrier protein] → H2O + trans-3-cis-5-dodecenoyl-[acyl-carrier protein]  (cytosol)
   Genes: Aliivibrio_sp._A24_bc68__testmultiplegenomes.RAST.CDS.1473 or Aliivibrio_sp._A24_bc68__testmultiplegenomes.RAST.CDS.658

4. 12-methyl-3-hydroxy-tetra-decanoyl-ACP hydro-lyase
   12-methyl-3-hydroxy-tetra-decanoyl-ACP → 12-methyl-trans-tetra-dec-2-enoyl-ACP + H2O  (cytosol)
   Genes: Aliivibrio_sp._A24_bc68__testmultiplegenomes.RAST.CDS.1473

5. 13-methyl-3-hydroxy-tetra-decanoyl-ACP hydro-lyase
   13-methyl-3-hydroxy-tetra-decanoyl-ACP → 13-methyl-trans-tetra-dec-2-enoyl-ACP + H2O  (cytosol)
   Genes: Aliivibrio_sp._A24_bc68__testmultiplegenomes.RAST.CDS.1473

6. 3-hydroxyacyl-[acyl-carrier-protein] dehydratase (n-C14:1), EC 4.2.1.61
   (R)-3-hydroxy-cis-myristol-7-eoyl-[acyl-carrier protein] → H2O + trans-3-cis-7-myristoleoyl-[acyl-carrier protein]  (cytosol)
   Genes: Aliivibrio_sp._A24_bc68__testmultiplegenomes.RAST.CDS.658 or Aliivibrio_sp._A24_bc68__testmultiplegenomes.RAST.CDS.1473

7. 14-methyl-3-hydroxy-hexa-decanoyl-ACP hydro-lyase
   14-methyl-3-hydroxy-hexa-decanoyl-ACP → 14-methyl-trans-hexa-dec-2-enoyl-ACP + H2O  (cytosol)
   Genes: Aliivibrio_sp._A24_bc68__testmultiplegenomes.RAST.CDS.658 or Aliivibrio_sp._A24_bc68__testmultiplegenomes.RAST.CDS.1473

8. 15-methyl-3-hydroxy-hexa-decanoyl-ACP hydro-lyase
   15-methyl-3-hydroxy-hexa-decanoyl-ACP → 15-methyl-trans-hexa-dec-2-enoyl-ACP + H2O  (cytosol)
   Genes: Aliivibrio_sp._A24_bc68__testmultiplegenomes.RAST.CDS.1473 or Aliivibrio_sp._A24_bc68__testmultiplegenomes.RAST.CDS.658

9. 3-hydroxyacyl-[acyl-carrier-protein] dehydratase (n-C16:1), EC 4.2.1.61
   (R)-3-hydroxy-cis-palm-9-eoyl-[acyl-carrier protein] → H2O + trans-3-cis-9-palmitoleoyl-[acyl-carrier protein]  (cytosol)
   Genes: Aliivibrio_sp._A24_bc68__testmultiplegenomes.RAST.CDS.1473

10. 3-hydroxyacyl-[acyl-carrier-protein] dehydratase (n-C18:1), EC 4.2.1.61
   (R)-3-hydroxy-cis-vacc-11-enoyl-[acyl-carrier protein] → H2O + trans-3-cis-11-vacceoyl-[acyl-carrier protein]  (cytosol)
   Genes: Aliivibrio_sp._A24_bc68__testmultiplegenomes.RAST.CDS.1473

11. 4-methyl-3-hydroxy-hexanoyl-ACP hydro-lyase
   4-methyl-3-hydroxy-hexanoyl-ACP → 4-methyl-trans-hex-2-enoyl-ACP + H2O  (cytosol)
   Genes: Aliivibrio_sp._A24_bc68__testmultiplegenomes.RAST.CDS.658 or Aliivibrio_sp._A24_bc68__testmultiplegenomes.RAST.CDS.1473

12. 5-methyl-3-hydroxy-hexanoyl-ACP hydro-lyase
   5-methyl-3-hydroxy-hexanoyl-ACP → 5-methyl-trans-hex-2-enoyl-ACP + H2O  (cytosol)
   Genes: Aliivibrio_sp._A24_bc68__testmultiplegenomes.RAST.CDS.658 or Aliivibrio_sp._A24_bc68__testmultiplegenomes.RAST.CDS.1473

13. 6-methyl-3-hydroxy-octanoyl-ACP hydro-lyase
   6-methyl-3-hydroxy-octanoyl-ACP → 6-methyl-trans-oct-2-enoyl-ACP + H2O  (cytosol)
   Genes: Aliivibrio_sp._A24_bc68__testmultiplegenomes.RAST.CDS.1473

14. 7-methyl-3-hydroxy-octanoyl-ACP hydro-lyase
   7-methyl-3-hydroxy-octanoyl-ACP → 7-methyl-trans-oct-2-enoyl-ACP + H2O  (cytosol)
   Genes: Aliivibrio_sp._A24_bc68__testmultiplegenomes.RAST.CDS.658 or Aliivibrio_sp._A24_bc68__testmultiplegenomes.RAST.CDS.1473

15. 8-methyl-3-hydroxy-decanoyl-ACP hydro-lyase
   8-methyl-3-hydroxy-decanoyl-ACP → 8-methyl-trans-dec-2-enoyl-ACP + H2O  (cytosol)
   Genes: Aliivibrio_sp._A24_bc68__testmultiplegenomes.RAST.CDS.1473

16. 9-methyl-3-hydroxy-decanoyl-ACP hydro-lyase
   9-methyl-3-hydroxy-decanoyl-ACP → 9-methyl-trans-dec-2-enoyl-ACP + H2O  (cytosol)
   Genes: Aliivibrio_sp._A24_bc68__testmultiplegenomes.RAST.CDS.1473

17. acyl-CoA dehydrogenase (hexanoyl-CoA), EC 1.3.99.3
   FAD + Hexanoyl-CoA (n-C6:0CoA) ⇌ FADH2 + trans-Hex-2-enoyl-CoA  (cytosol)
   Genes: Aliivibrio_sp._A24_bc68__testmultiplegenomes.RAST.CDS.676

18. 3-hydroxyacyl-CoA dehydratase (3-hydroxyhexanoyl-CoA), EC 4.2.1.17, 4.2.1.74
   (S)-3-Hydroxyhexanoyl-CoA ⇌ H2O + trans-Hex-2-enoyl-CoA  (cytosol)
   Genes: Aliivibrio_sp._A24_bc68__testmultiplegenomes.RAST.CDS.38 or Aliivibrio_sp._A24_bc68__testmultiplegenomes.RAST.CDS.3730 or Aliivibrio_sp._A24_bc68__testmultiplegenomes.RAST.CDS.799

19. acyl-CoA dehydrogenase (octanoyl-CoA), EC 1.3.3.6, 1.3.8.7, 1.3.8.8
   FAD + Octanoyl-CoA (n-C8:0CoA) ⇌ FADH2 + trans-Oct-2-enoyl-CoA  (cytosol)
   Genes: Aliivibrio_sp._A24_bc68__testmultiplegenomes.RAST.CDS.676

20. 3-hydroxyacyl-CoA dehydratase (3-hydroxyoctanoyl-CoA), EC 4.2.1.17, 4.2.1.74
   (S)-3-Hydroxyoctanoyl-CoA ⇌ H2O + trans-Oct-2-enoyl-CoA  (cytosol)
   Genes: Aliivibrio_sp._A24_bc68__testmultiplegenomes.RAST.CDS.38 or Aliivibrio_sp._A24_bc68__testmultiplegenomes.RAST.CDS.3730 or Aliivibrio_sp._A24_bc68__testmultiplegenomes.RAST.CDS.799

21. acyl-CoA dehydrogenase (decanoyl-CoA), EC 1.3.99.3
   Decanoyl-CoA (n-C10:0CoA) + FAD ⇌ trans-Dec-2-enoyl-CoA + FADH2  (cytosol)
   Genes: Aliivibrio_sp._A24_bc68__testmultiplegenomes.RAST.CDS.676

22. 3-hydroxyacyl-CoA dehydratase (3-hydroxydecanoyl-CoA), EC 4.2.1.17, 4.2.1.74
   (S)-3-Hydroxydecanoyl-CoA ⇌ trans-Dec-2-enoyl-CoA + H2O  (cytosol)
   Genes: Aliivibrio_sp._A24_bc68__testmultiplegenomes.RAST.CDS.38 or Aliivibrio_sp._A24_bc68__testmultiplegenomes.RAST.CDS.3730 or Aliivibrio_sp._A24_bc68__testmultiplegenomes.RAST.CDS.799

23. 3-hydroxyacyl-CoA dehydratase (3-hydroxyisobutyryl-CoA), EC 4.2.1.17
   2-Methylprop-2-enoyl-CoA + H2O → (S)-3-Hydroxyisobutyryl-CoA  (cytosol)
   Genes: Aliivibrio_sp._A24_bc68__testmultiplegenomes.RAST.CDS.38 or Aliivibrio_sp._A24_bc68__testmultiplegenomes.RAST.CDS.799 or Aliivibrio_sp._A24_bc68__testmultiplegenomes.RAST.CDS.3730

24. 3-hydroxyacyl-CoA dehydratase (3-hydroxydodecanoyl-CoA), EC 4.2.1.17, 4.2.1.74
   (S)-3-Hydroxydodecanoyl-CoA ⇌ trans-Dodec-2-enoyl-CoA + H2O  (cytosol)
   Genes: Aliivibrio_sp._A24_bc68__testmultiplegenomes.RAST.CDS.38 or Aliivibrio_sp._A24_bc68__testmultiplegenomes.RAST.CDS.799 or Aliivibrio_sp._A24_bc68__testmultiplegenomes.RAST.CDS.3730

25. 3-hydroxyacyl-CoA dehydratase (3-hydroxytetradecanoyl-CoA), EC 4.2.1.17, 4.2.1.74
   (S)-3-Hydroxytetradecanoyl-CoA ⇌ H2O + trans-Tetradec-2-enoyl-CoA  (cytosol)
   Genes: Aliivibrio_sp._A24_bc68__testmultiplegenomes.RAST.CDS.38 or Aliivibrio_sp._A24_bc68__testmultiplegenomes.RAST.CDS.799 or Aliivibrio_sp._A24_bc68__testmultiplegenomes.RAST.CDS.3730

26. acyl-CoA dehydrogenase (tetradecanoyl-CoA), EC 1.3.3.6, 1.3.8.7, 1.3.8.8
   FAD + Tetradecanoyl-CoA (n-C14:0CoA) ⇌ FADH2 + trans-Tetradec-2-enoyl-CoA  (cytosol)
   Genes: Aliivibrio_sp._A24_bc68__testmultiplegenomes.RAST.CDS.676

27. 3-hydroxyacyl-CoA dehydratase (3-hydroxyhexadecanoyl-CoA), EC 4.2.1.17, 4.2.1.74
   (S)-3-Hydroxyhexadecanoyl-CoA ⇌ H2O + trans-Hexadec-2-enoyl-CoA  (cytosol)
   Genes: Aliivibrio_sp._A24_bc68__testmultiplegenomes.RAST.CDS.38 or Aliivibrio_sp._A24_bc68__testmultiplegenomes.RAST.CDS.799 or Aliivibrio_sp._A24_bc68__testmultiplegenomes.RAST.CDS.3730

28. acyl-CoA dehydrogenase (hexadecanoyl-CoA), EC 1.3.3.6, 1.3.8.7, 1.3.8.8
   FAD + Palmitoyl-CoA (n-C16:0CoA) ⇌ FADH2 + trans-Hexadec-2-enoyl-CoA  (cytosol)
   Genes: Aliivibrio_sp._A24_bc68__testmultiplegenomes.RAST.CDS.676

29. 2-Methylprop-2-enoyl-CoA (2-Methylbut-2-enoyl-CoA)
   2-methylcrotonoyl-CoA(4-) + H2O ⇌ (2S,3S)-3-hydroxy-2-methylbutanoyl-CoA(4-)  (cytosol)
   Genes: Aliivibrio_sp._A24_bc68__testmultiplegenomes.RAST.CDS.38 or Aliivibrio_sp._A24_bc68__testmultiplegenomes.RAST.CDS.799 or Aliivibrio_sp._A24_bc68__testmultiplegenomes.RAST.CDS.3730

30. 3-hydroxyacyl-CoA dehydrogenase (2-Methylacetoacetyl-CoA), EC 1.1.1.178, 1.1.1.35
   (2S,3S)-3-hydroxy-2-methylbutanoyl-CoA(4-) + NAD+ ⇌ 2-methylacetoacetyl-CoA(4-) + H+ + NADH  (cytosol)
   Genes: Aliivibrio_sp._A24_bc68__testmultiplegenomes.RAST.CDS.799 or Aliivibrio_sp._A24_bc68__testmultiplegenomes.RAST.CDS.38

31. Fatty-Acid- Coenzyme A Ligase (Tetradecanoate)
   ATP + CoA + tetradecanoate (n-C14:0) → AMP + Diphosphate + Tetradecanoyl-CoA (n-C14:0CoA)  (cytosol)
   Genes: Aliivibrio_sp._A24_bc68__testmultiplegenomes.RAST.CDS.354 or Aliivibrio_sp._A24_bc68__testmultiplegenomes.RAST.CDS.914 or Aliivibrio_sp._A24_bc68__testmultiplegenomes.RAST.CDS.2319 or Aliivibrio_sp._A24_bc68__testmultiplegenomes.RAST.CDS.362

32. C160 Fatty Acid Activation
   ATP + CoA + Hexadecanoate (n-C16:0) → AMP + Palmitoyl-CoA (n-C16:0CoA) + Diphosphate  (cytosol)
   Genes: Aliivibrio_sp._A24_bc68__testmultiplegenomes.RAST.CDS.2319 or Aliivibrio_sp._A24_bc68__testmultiplegenomes.RAST.CDS.914 or Aliivibrio_sp._A24_bc68__testmultiplegenomes.RAST.CDS.362 or Aliivibrio_sp._A24_bc68__testmultiplegenomes.RAST.CDS.354

33. Fatty-Acid- Coenzyme A Ligase (Hexadecenoate)
   ATP + CoA + Hexadecenoate (n-C16:1) ⇌ AMP + Hexadecenoyl-CoA (n-C16:1CoA) + Diphosphate  (cytosol)
   Genes: Aliivibrio_sp._A24_bc68__testmultiplegenomes.RAST.CDS.914 or Aliivibrio_sp._A24_bc68__testmultiplegenomes.RAST.CDS.354 or Aliivibrio_sp._A24_bc68__testmultiplegenomes.RAST.CDS.2319 or Aliivibrio_sp._A24_bc68__testmultiplegenomes.RAST.CDS.362

34. C180 Fatty Acid Activation
   ATP + CoA + octadecanoate (n-C18:0) → AMP + Diphosphate + Stearoyl-CoA (n-C18:0CoA)  (cytosol)
   Genes: Aliivibrio_sp._A24_bc68__testmultiplegenomes.RAST.CDS.2319 or Aliivibrio_sp._A24_bc68__testmultiplegenomes.RAST.CDS.914 or Aliivibrio_sp._A24_bc68__testmultiplegenomes.RAST.CDS.362 or Aliivibrio_sp._A24_bc68__testmultiplegenomes.RAST.CDS.354

35. C181 Fatty Acid Activation
   ATP + CoA + octadecenoate (n-C18:1) → AMP + Octadecenoyl-CoA (n-C18:1CoA) + Diphosphate  (cytosol)
   Genes: Aliivibrio_sp._A24_bc68__testmultiplegenomes.RAST.CDS.914 or Aliivibrio_sp._A24_bc68__testmultiplegenomes.RAST.CDS.2319 or Aliivibrio_sp._A24_bc68__testmultiplegenomes.RAST.CDS.362 or Aliivibrio_sp._A24_bc68__testmultiplegenomes.RAST.CDS.354

36. fatty-acid--CoA ligase (ANTEISO15)
   ATP + CoA + Fatty acid (Anteiso-C15:0) ⇌ fa4coa,Anteiso-C15:0 CoA Anteisopentadecanoyl-CoA + AMP + Diphosphate  (cytosol)
   Genes: Aliivibrio_sp._A24_bc68__testmultiplegenomes.RAST.CDS.2319 or Aliivibrio_sp._A24_bc68__testmultiplegenomes.RAST.CDS.914 or Aliivibrio_sp._A24_bc68__testmultiplegenomes.RAST.CDS.362 or Aliivibrio_sp._A24_bc68__testmultiplegenomes.RAST.CDS.354

37. fatty-acid--CoA ligase (ANTEISO17)
   ATP + CoA + Fatty acid (Anteiso-C17:0) ⇌ fa12coa,Anteiso-C17:0 CoA Anteisoheptadecanoyl-CoA + AMP + Diphosphate  (cytosol)
   Genes: Aliivibrio_sp._A24_bc68__testmultiplegenomes.RAST.CDS.354 or Aliivibrio_sp._A24_bc68__testmultiplegenomes.RAST.CDS.914 or Aliivibrio_sp._A24_bc68__testmultiplegenomes.RAST.CDS.2319 or Aliivibrio_sp._A24_bc68__testmultiplegenomes.RAST.CDS.362

38. fatty-acid--CoA ligase (ISO14)
   ATP + CoA + Fatty acid (Iso-C14:0) ⇌ AMP + fa1coa,Iso-C14:0 CoA Isotetradecanoyl-CoA + Diphosphate  (cytosol)
   Genes: Aliivibrio_sp._A24_bc68__testmultiplegenomes.RAST.CDS.354 or Aliivibrio_sp._A24_bc68__testmultiplegenomes.RAST.CDS.914 or Aliivibrio_sp._A24_bc68__testmultiplegenomes.RAST.CDS.2319 or Aliivibrio_sp._A24_bc68__testmultiplegenomes.RAST.CDS.362

39. fatty-acid--CoA ligase (ISO15)
   ATP + CoA + Fatty acid (Iso-C15:0) ⇌ AMP + fa3coa,Iso-C15:0 CoA Isopentadecanoyl-CoA + Diphosphate  (cytosol)
   Genes: Aliivibrio_sp._A24_bc68__testmultiplegenomes.RAST.CDS.2319 or Aliivibrio_sp._A24_bc68__testmultiplegenomes.RAST.CDS.914 or Aliivibrio_sp._A24_bc68__testmultiplegenomes.RAST.CDS.362 or Aliivibrio_sp._A24_bc68__testmultiplegenomes.RAST.CDS.354

40. fatty-acid--CoA ligase (ISO16)
   ATP + CoA + Fatty acid (iso-C16:0) ⇌ AMP + fa6coa,Iso-C16:0 CoA Isohexadecanoyl-CoA + Diphosphate  (cytosol)
   Genes: Aliivibrio_sp._A24_bc68__testmultiplegenomes.RAST.CDS.914 or Aliivibrio_sp._A24_bc68__testmultiplegenomes.RAST.CDS.2319 or Aliivibrio_sp._A24_bc68__testmultiplegenomes.RAST.CDS.354 or Aliivibrio_sp._A24_bc68__testmultiplegenomes.RAST.CDS.362

41. fatty-acid--CoA ligase (ISO17)
   ATP + CoA + Fatty acid (Iso-C17:0) ⇌ AMP + fa11coa, Iso-C17:0 CoA Isoheptadecanoyl-CoA + Diphosphate  (cytosol)
   Genes: Aliivibrio_sp._A24_bc68__testmultiplegenomes.RAST.CDS.914 or Aliivibrio_sp._A24_bc68__testmultiplegenomes.RAST.CDS.2319 or Aliivibrio_sp._A24_bc68__testmultiplegenomes.RAST.CDS.362 or Aliivibrio_sp._A24_bc68__testmultiplegenomes.RAST.CDS.354

42. 3-hydroxyacyl-CoA dehydrogenase (acetoacetyl-CoA), EC 1.1.1.35
   Acetoacetyl-CoA + H+ + NADH ⇌ (S)-3-hydroxybutanoyl-CoA(4-) + NAD+  (cytosol)
   Genes: (Aliivibrio_sp._A24_bc68__testmultiplegenomes.RAST.CDS.799 or Aliivibrio_sp._A24_bc68__testmultiplegenomes.RAST.CDS.38) or (Aliivibrio_sp._A24_bc68__testmultiplegenomes.RAST.CDS.38 or Aliivibrio_sp._A24_bc68__testmultiplegenomes.RAST.CDS.3730 or Aliivibrio_sp._A24_bc68__testmultiplegenomes.RAST.CDS.799)

43. 3-hydroxyacyl-CoA dehydratase (3-hydroxybutanoyl-CoA), EC 4.2.1.150, 4.2.1.17, 4.2.1.55
   (S)-3-hydroxybutanoyl-CoA(4-) ⇌ crotonoyl-CoA(4-) + H2O  (cytosol)
   Genes: Aliivibrio_sp._A24_bc68__testmultiplegenomes.RAST.CDS.38 or Aliivibrio_sp._A24_bc68__testmultiplegenomes.RAST.CDS.799 or Aliivibrio_sp._A24_bc68__testmultiplegenomes.RAST.CDS.3730

44. 3-hydroxyacyl-CoA dehydrogenase (3-oxohexanoyl-CoA), EC 1.1.1.211, 1.1.1.35
   3-Oxohexanoyl-CoA + H+ + NADH ⇌ (S)-3-Hydroxyhexanoyl-CoA + NAD+  (cytosol)
   Genes: Aliivibrio_sp._A24_bc68__testmultiplegenomes.RAST.CDS.799 or Aliivibrio_sp._A24_bc68__testmultiplegenomes.RAST.CDS.38

45. 3-hydroxyadipyl-CoA dehydrogenase (NADH), EC 1.1.1.157, 1.1.1.35
   (3S)-3-Hydroxyadipyl-CoA + NAD+ → H+ + NADH + 3-Oxoadipyl-CoA  (cytosol)
   Genes: Aliivibrio_sp._A24_bc68__testmultiplegenomes.RAST.CDS.38 or Aliivibrio_sp._A24_bc68__testmultiplegenomes.RAST.CDS.799

46. beta-ketoacyl-ACP synthase, EC 2.3.1.-, 2.3.1.179, 2.3.1.180
   Acetyl-ACP + H+ + Malonyl-[acyl-carrier protein] → acyl carrier protein + Acetoacetyl-ACP + CO2  (cytosol)
   Genes: Aliivibrio_sp._A24_bc68__testmultiplegenomes.RAST.CDS.922 or Aliivibrio_sp._A24_bc68__testmultiplegenomes.RAST.CDS.1981 or (Aliivibrio_sp._A24_bc68__testmultiplegenomes.RAST.CDS.875 or Aliivibrio_sp._A24_bc68__testmultiplegenomes.RAST.CDS.904) or Aliivibrio_sp._A24_bc68__testmultiplegenomes.RAST.CDS.1984 or Aliivibrio_sp._A24_bc68__testmultiplegenomes.RAST.CDS.1997

47. acyl-[acyl-carrier-protein] synthetase  (n-C14:1), EC 6.2.1.20
   acyl carrier protein + ATP + tetradecenoate (n-C14:1) → AMP + Diphosphate + cis-tetradec-7-enoyl-[acyl-carrier protein] (n-C14:1)  (cytosol)
   Genes: Aliivibrio_sp._A24_bc68__testmultiplegenomes.RAST.CDS.1995 or Aliivibrio_sp._A24_bc68__testmultiplegenomes.RAST.CDS.1994 or Aliivibrio_sp._A24_bc68__testmultiplegenomes.RAST.CDS.903 or Aliivibrio_sp._A24_bc68__testmultiplegenomes.RAST.CDS.874

48. acyl-[acyl-carrier-protein] synthetase  (n-C16:0), EC 6.2.1.20
   acyl carrier protein + ATP + Hexadecanoate (n-C16:0) → AMP + Palmitoyl-ACP (n-C16:0ACP) + Diphosphate  (cytosol)
   Genes: Aliivibrio_sp._A24_bc68__testmultiplegenomes.RAST.CDS.957

49. 3-oxoacyl-[acyl-carrier-protein] synthase (n-C18:0), EC 2.3.1.41
   H+ + Malonyl-[acyl-carrier protein] + Palmitoyl-ACP (n-C16:0ACP) → 3-Oxooctadecanoyl-[acyl-carrier protein] + acyl carrier protein + CO2  (cytosol)
   Genes: Aliivibrio_sp._A24_bc68__testmultiplegenomes.RAST.CDS.922 or (Aliivibrio_sp._A24_bc68__testmultiplegenomes.RAST.CDS.875 or Aliivibrio_sp._A24_bc68__testmultiplegenomes.RAST.CDS.904) or Aliivibrio_sp._A24_bc68__testmultiplegenomes.RAST.CDS.1984 or Aliivibrio_sp._A24_bc68__testmultiplegenomes.RAST.CDS.1997

50. 3-oxoacyl-[acyl-carrier-protein] reductase (n-C18:0), EC 1.1.1.100
   3-Oxooctadecanoyl-[acyl-carrier protein] + H+ + NADPH ⇌ (R)-3-Hydroxyoctadecanoyl-[acyl-carrier protein] + NADP+  (cytosol)
   Genes: Aliivibrio_sp._A24_bc68__testmultiplegenomes.RAST.CDS.873

51. 3-hydroxyacyl-[acyl-carrier-protein] dehydratase (n-C18:0), EC 2.3.1.-, 4.2.1.-, 4.2.1.61
   (R)-3-Hydroxyoctadecanoyl-[acyl-carrier protein] → H2O + trans-octadec-2-enoyl-[acyl-carrier protein]  (cytosol)
   Genes: Aliivibrio_sp._A24_bc68__testmultiplegenomes.RAST.CDS.658

52. acyl-[acyl-carrier-protein] synthetase  (n-C16:1)
   acyl carrier protein + ATP + Hexadecenoate (n-C16:1) → AMP + cis-hexadec-9-enoyl-[acyl-carrier protein] (n-C16:1) + Diphosphate  (cytosol)
   Genes: Aliivibrio_sp._A24_bc68__testmultiplegenomes.RAST.CDS.957 or (Aliivibrio_sp._A24_bc68__testmultiplegenomes.RAST.CDS.903 or Aliivibrio_sp._A24_bc68__testmultiplegenomes.RAST.CDS.874 or Aliivibrio_sp._A24_bc68__testmultiplegenomes.RAST.CDS.1994 or Aliivibrio_sp._A24_bc68__testmultiplegenomes.RAST.CDS.1995)

53. acyl-[acyl-carrier-protein] synthetase  (n-C12:0), EC 6.2.1.
   acyl carrier protein + ATP + laurate → AMP + Dodecanoyl-ACP (n-C12:0ACP) + Diphosphate  (cytosol)
   Genes: (Aliivibrio_sp._A24_bc68__testmultiplegenomes.RAST.CDS.1995 or Aliivibrio_sp._A24_bc68__testmultiplegenomes.RAST.CDS.874 or Aliivibrio_sp._A24_bc68__testmultiplegenomes.RAST.CDS.903 or Aliivibrio_sp._A24_bc68__testmultiplegenomes.RAST.CDS.1994) or Aliivibrio_sp._A24_bc68__testmultiplegenomes.RAST.CDS.957

54. 3-oxoacyl-[acyl-carrier-protein] synthase (n-C14:0), EC 2.3.1.86
   Dodecanoyl-ACP (n-C12:0ACP) + H+ + Malonyl-[acyl-carrier protein] → 3-Oxotetradecanoyl-[acyl-carrier protein] + acyl carrier protein + CO2  (cytosol)
   Genes: Aliivibrio_sp._A24_bc68__testmultiplegenomes.RAST.CDS.922 or (Aliivibrio_sp._A24_bc68__testmultiplegenomes.RAST.CDS.904 or Aliivibrio_sp._A24_bc68__testmultiplegenomes.RAST.CDS.875) or Aliivibrio_sp._A24_bc68__testmultiplegenomes.RAST.CDS.1984 or Aliivibrio_sp._A24_bc68__testmultiplegenomes.RAST.CDS.1997

55. 3-oxoacyl-[acyl-carrier-protein] reductase (n-C14:0), EC 1.1.1.100, 2.3.1.-, 2.3.1.85
   3-Oxotetradecanoyl-[acyl-carrier protein] + H+ + NADPH ⇌ (R)-3-Hydroxytetradecanoyl-[acyl-carrier protein] + NADP+  (cytosol)
   Genes: Aliivibrio_sp._A24_bc68__testmultiplegenomes.RAST.CDS.873

56. 3-hydroxyacyl-[acyl-carrier-protein] dehydratase (n-C14:0), EC 2.3.1.-, 2.3.1.85, 2.3.1.86
   (R)-3-Hydroxytetradecanoyl-[acyl-carrier protein] → H2O + trans-Tetradec-2-enoyl-[acyl-carrier protein]  (cytosol)
   Genes: Aliivibrio_sp._A24_bc68__testmultiplegenomes.RAST.CDS.1473

57. enoyl-[acyl-carrier-protein] reductase (NADH) (n-C14:0), EC 2.3.1.-
   H+ + NADH + trans-Tetradec-2-enoyl-[acyl-carrier protein] → Myristoyl-ACP (n-C14:0ACP) + NAD+  (cytosol)
   Genes: Aliivibrio_sp._A24_bc68__testmultiplegenomes.RAST.CDS.1947

58. 3-oxoacyl-[acyl-carrier-protein] synthase (n-C16:0), EC 2.3.1.86
   H+ + Malonyl-[acyl-carrier protein] + Myristoyl-ACP (n-C14:0ACP) → 3-Oxohexadecanoyl-[acyl-carrier protein] + acyl carrier protein + CO2  (cytosol)
   Genes: Aliivibrio_sp._A24_bc68__testmultiplegenomes.RAST.CDS.922 or Aliivibrio_sp._A24_bc68__testmultiplegenomes.RAST.CDS.1981 or (Aliivibrio_sp._A24_bc68__testmultiplegenomes.RAST.CDS.875 or Aliivibrio_sp._A24_bc68__testmultiplegenomes.RAST.CDS.904) or Aliivibrio_sp._A24_bc68__testmultiplegenomes.RAST.CDS.1984 or Aliivibrio_sp._A24_bc68__testmultiplegenomes.RAST.CDS.1997

59. 3-oxoacyl-[acyl-carrier-protein] reductase (n-C16:0), EC 1.1.1.100, 2.3.1.-, 2.3.1.85
   3-Oxohexadecanoyl-[acyl-carrier protein] + H+ + NADPH ⇌ R-3-hydroxypalmitoyl-[acyl-carrier protein] + NADP+  (cytosol)
   Genes: Aliivibrio_sp._A24_bc68__testmultiplegenomes.RAST.CDS.1982 or Aliivibrio_sp._A24_bc68__testmultiplegenomes.RAST.CDS.873

60. 3-hydroxyacyl-[acyl-carrier-protein] dehydratase (n-C16:0), EC 2.3.1.-, 2.3.1.85, 2.3.1.86
   R-3-hydroxypalmitoyl-[acyl-carrier protein] → H2O + trans-Hexadec-2-enoyl-[acyl-carrier protein]  (cytosol)
   Genes: Aliivibrio_sp._A24_bc68__testmultiplegenomes.RAST.CDS.658 or Aliivibrio_sp._A24_bc68__testmultiplegenomes.RAST.CDS.1473

61. enoyl-[acyl-carrier-protein] reductase (NADH) (n-C16:0), EC 1.3.1.9
   H+ + NADH + trans-Hexadec-2-enoyl-[acyl-carrier protein] → NAD+ + Palmitoyl-ACP (n-C16:0ACP)  (cytosol)
   Genes: Aliivibrio_sp._A24_bc68__testmultiplegenomes.RAST.CDS.1947

62. acyl-[acyl-carrier-protein] synthetase  (n-C10:0), EC 6.2.1.20
   acyl carrier protein + ATP + Decanoate (n-C10:0) → AMP + Decanoyl-ACP (n-C10:0ACP) + Diphosphate  (cytosol)
   Genes: Aliivibrio_sp._A24_bc68__testmultiplegenomes.RAST.CDS.957 or (Aliivibrio_sp._A24_bc68__testmultiplegenomes.RAST.CDS.903 or Aliivibrio_sp._A24_bc68__testmultiplegenomes.RAST.CDS.874 or Aliivibrio_sp._A24_bc68__testmultiplegenomes.RAST.CDS.1994 or Aliivibrio_sp._A24_bc68__testmultiplegenomes.RAST.CDS.1995)

63. 3-oxoacyl-[acyl-carrier-protein] synthase (n-C12:0), EC 2.3.1.86
   Decanoyl-ACP (n-C10:0ACP) + H+ + Malonyl-[acyl-carrier protein] → 3-Oxododecanoyl-[acyl-carrier protein] + acyl carrier protein + CO2  (cytosol)
   Genes: Aliivibrio_sp._A24_bc68__testmultiplegenomes.RAST.CDS.922 or (Aliivibrio_sp._A24_bc68__testmultiplegenomes.RAST.CDS.904 or Aliivibrio_sp._A24_bc68__testmultiplegenomes.RAST.CDS.875) or Aliivibrio_sp._A24_bc68__testmultiplegenomes.RAST.CDS.1984 or Aliivibrio_sp._A24_bc68__testmultiplegenomes.RAST.CDS.1997

64. 3-oxoacyl-[acyl-carrier-protein] reductase (n-C12:0), EC 1.1.1.100, 2.3.1.-, 2.3.1.85
   3-Oxododecanoyl-[acyl-carrier protein] + H+ + NADPH ⇌ (R)-3-Hydroxydodecanoyl-[acyl-carrier protein] + NADP+  (cytosol)
   Genes: Aliivibrio_sp._A24_bc68__testmultiplegenomes.RAST.CDS.873

65. 3-hydroxyacyl-[acyl-carrier-protein] dehydratase (n-C12:0), EC 2.3.1.-, 2.3.1.85, 2.3.1.86
   (R)-3-Hydroxydodecanoyl-[acyl-carrier protein] → H2O + trans-Dodec-2-enoyl-[acyl-carrier protein]  (cytosol)
   Genes: Aliivibrio_sp._A24_bc68__testmultiplegenomes.RAST.CDS.658 or Aliivibrio_sp._A24_bc68__testmultiplegenomes.RAST.CDS.1473

66. enoyl-[acyl-carrier-protein] reductase (NADH) (n-C12:0), EC 2.3.1.-
   H+ + NADH + trans-Dodec-2-enoyl-[acyl-carrier protein] → Dodecanoyl-ACP (n-C12:0ACP) + NAD+  (cytosol)
   Genes: Aliivibrio_sp._A24_bc68__testmultiplegenomes.RAST.CDS.1947

67. acyl-[acyl-carrier-protein] synthetase  (n-C8:0), EC 6.2.1.
   acyl carrier protein + ATP + octanoate (n-C8:0) → AMP + Octanoyl-ACP (n-C8:0ACP) + Diphosphate  (cytosol)
   Genes: Aliivibrio_sp._A24_bc68__testmultiplegenomes.RAST.CDS.957

68. 3-oxoacyl-[acyl-carrier-protein] synthase (n-C10:0), EC 2.3.1.86
   H+ + Malonyl-[acyl-carrier protein] + Octanoyl-ACP (n-C8:0ACP) → 3-Oxodecanoyl-[acyl-carrier protein] + acyl carrier protein + CO2  (cytosol)
   Genes: Aliivibrio_sp._A24_bc68__testmultiplegenomes.RAST.CDS.922 or (Aliivibrio_sp._A24_bc68__testmultiplegenomes.RAST.CDS.904 or Aliivibrio_sp._A24_bc68__testmultiplegenomes.RAST.CDS.875) or Aliivibrio_sp._A24_bc68__testmultiplegenomes.RAST.CDS.1984 or Aliivibrio_sp._A24_bc68__testmultiplegenomes.RAST.CDS.1997

69. 3-oxoacyl-[acyl-carrier-protein] reductase (n-C10:0), EC 1.1.1.100, 2.3.1.-, 2.3.1.85
   3-Oxodecanoyl-[acyl-carrier protein] + H+ + NADPH ⇌ (R)-3-Hydroxydecanoyl-[acyl-carrier protein] + NADP+  (cytosol)
   Genes: Aliivibrio_sp._A24_bc68__testmultiplegenomes.RAST.CDS.1982 or Aliivibrio_sp._A24_bc68__testmultiplegenomes.RAST.CDS.873

70. 3-hydroxyacyl-[acyl-carrier-protein] dehydratase (n-C10:0), EC 2.3.1.-, 2.3.1.85, 2.3.1.86
   (R)-3-Hydroxydecanoyl-[acyl-carrier protein] → H2O + trans-Dec-2-enoyl-[acyl-carrier protein]  (cytosol)
   Genes: Aliivibrio_sp._A24_bc68__testmultiplegenomes.RAST.CDS.1473

71. enoyl-[acyl-carrier-protein] reductase (NADH) (n-C10:0), EC 2.3.1.-
   H+ + NADH + trans-Dec-2-enoyl-[acyl-carrier protein] → Decanoyl-ACP (n-C10:0ACP) + NAD+  (cytosol)
   Genes: Aliivibrio_sp._A24_bc68__testmultiplegenomes.RAST.CDS.1947

72. 3-oxoacyl-[acyl-carrier-protein] reductase (n-C4:0), EC 1.1.1.100
   Acetoacetyl-ACP + H+ + NADPH ⇌ (3R)-3-Hydroxyacyl-[acyl-carrier protein] + NADP+  (cytosol)
   Genes: Aliivibrio_sp._A24_bc68__testmultiplegenomes.RAST.CDS.1982 or Aliivibrio_sp._A24_bc68__testmultiplegenomes.RAST.CDS.873

73. 3-hydroxyacyl-[acyl-carrier-protein] dehydratase (n-C4:0), EC 4.2.1.58
   (3R)-3-Hydroxyacyl-[acyl-carrier protein] → But-2-enoyl-[acyl-carrier protein] + H2O  (cytosol)
   Genes: Aliivibrio_sp._A24_bc68__testmultiplegenomes.RAST.CDS.1473

74. enoyl-[acyl-carrier-protein] reductase (NADH) (n-C4:0), EC 2.3.1.-
   But-2-enoyl-[acyl-carrier protein] + H+ + NADH → Butyryl-ACP (n-C4:0ACP) + NAD+  (cytosol)
   Genes: Aliivibrio_sp._A24_bc68__testmultiplegenomes.RAST.CDS.1947

75. 3-oxoacyl-[acyl-carrier-protein] synthase (n-C6:0), EC 2.3.1.86
   Butyryl-ACP (n-C4:0ACP) + H+ + Malonyl-[acyl-carrier protein] → 3-Oxohexanoyl-[acyl-carrier protein] + acyl carrier protein + CO2  (cytosol)
   Genes: Aliivibrio_sp._A24_bc68__testmultiplegenomes.RAST.CDS.922 or Aliivibrio_sp._A24_bc68__testmultiplegenomes.RAST.CDS.1981 or (Aliivibrio_sp._A24_bc68__testmultiplegenomes.RAST.CDS.875 or Aliivibrio_sp._A24_bc68__testmultiplegenomes.RAST.CDS.904) or Aliivibrio_sp._A24_bc68__testmultiplegenomes.RAST.CDS.1984 or Aliivibrio_sp._A24_bc68__testmultiplegenomes.RAST.CDS.1997

76. 3-oxoacyl-[acyl-carrier-protein] reductase (n-C6:0), EC 1.1.1.100, 2.3.1.-, 2.3.1.85
   3-Oxohexanoyl-[acyl-carrier protein] + H+ + NADPH ⇌ (R)-3-Hydroxyhexanoyl-[acyl-carrier protein] + NADP+  (cytosol)
   Genes: Aliivibrio_sp._A24_bc68__testmultiplegenomes.RAST.CDS.1982 or Aliivibrio_sp._A24_bc68__testmultiplegenomes.RAST.CDS.873

77. 3-hydroxyacyl-[acyl-carrier-protein] dehydratase (n-C6:0), EC 2.3.1.-, 2.3.1.85, 2.3.1.86
   (R)-3-Hydroxyhexanoyl-[acyl-carrier protein] → H2O + trans-Hex-2-enoyl-[acyl-carrier protein]  (cytosol)
   Genes: Aliivibrio_sp._A24_bc68__testmultiplegenomes.RAST.CDS.658 or Aliivibrio_sp._A24_bc68__testmultiplegenomes.RAST.CDS.1473

78. enoyl-[acyl-carrier-protein] reductase (NADH) (n-C6:0), EC 2.3.1.-
   H+ + NADH + trans-Hex-2-enoyl-[acyl-carrier protein] → Hexanoyl-ACP (n-C6:0ACP) + NAD+  (cytosol)
   Genes: Aliivibrio_sp._A24_bc68__testmultiplegenomes.RAST.CDS.1947

79. 3-oxoacyl-[acyl-carrier-protein] synthase (n-C8:0), EC 2.3.1.86
   H+ + Hexanoyl-ACP (n-C6:0ACP) + Malonyl-[acyl-carrier protein] → 3-Oxooctanoyl-[acyl-carrier protein] + acyl carrier protein + CO2  (cytosol)
   Genes: Aliivibrio_sp._A24_bc68__testmultiplegenomes.RAST.CDS.922 or Aliivibrio_sp._A24_bc68__testmultiplegenomes.RAST.CDS.1981 or (Aliivibrio_sp._A24_bc68__testmultiplegenomes.RAST.CDS.875 or Aliivibrio_sp._A24_bc68__testmultiplegenomes.RAST.CDS.904) or Aliivibrio_sp._A24_bc68__testmultiplegenomes.RAST.CDS.1984 or Aliivibrio_sp._A24_bc68__testmultiplegenomes.RAST.CDS.1997

80. 3-oxoacyl-[acyl-carrier-protein] reductase (n-C8:0), EC 1.1.1.100, 2.3.1.-, 2.3.1.85
   3-Oxooctanoyl-[acyl-carrier protein] + H+ + NADPH ⇌ (R)-3-Hydroxyoctanoyl-[acyl-carrier protein] + NADP+  (cytosol)
   Genes: Aliivibrio_sp._A24_bc68__testmultiplegenomes.RAST.CDS.1982 or Aliivibrio_sp._A24_bc68__testmultiplegenomes.RAST.CDS.873

81. 3-hydroxyacyl-[acyl-carrier-protein] dehydratase (n-C8:0), EC 2.3.1.-, 2.3.1.85, 2.3.1.86
   (R)-3-Hydroxyoctanoyl-[acyl-carrier protein] → H2O + trans-Oct-2-enoyl-[acyl-carrier protein]  (cytosol)
   Genes: Aliivibrio_sp._A24_bc68__testmultiplegenomes.RAST.CDS.658 or Aliivibrio_sp._A24_bc68__testmultiplegenomes.RAST.CDS.1473

82. enoyl-[acyl-carrier-protein] reductase (NADH) (n-C8:0), EC 2.3.1.-
   H+ + NADH + trans-Oct-2-enoyl-[acyl-carrier protein] → NAD+ + Octanoyl-ACP (n-C8:0ACP)  (cytosol)
   Genes: Aliivibrio_sp._A24_bc68__testmultiplegenomes.RAST.CDS.1947